One subsystem of Barnesiella_intestinihominis_YIT_11860_SEED_model (LuisSoares/MMinte), a genome-scale metabolic model of Barnesiella intestinihominis YIT 11860: 53 reactions and 55 genes.
The model file names no subsystems; reactions are grouped by the subsystem or pathway that their identifiers have in BiGG, VMH, KEGG or MetaCyc, so a group may be only a fragment of its pathway.

1. ATP:CMP phosphotransferase, EC 2.7.4.14, 2.7.4.25
   ATP + CMP + H+ <-> ADP + CDP  (cytosol_0)
   Genes: fig|742726.3.peg.814 or fig|742726.3.peg.442 or RefSeq.742726.3.ADLE01000006.CDS.10103.10816.fwd

2. ATP dCMP phosphotransferase, EC 2.7.4.14, 2.7.4.25
   ATP + H+ + dCMP <-> ADP + dCDP  (cytosol_0)
   Genes: fig|742726.3.peg.814 or fig|742726.3.peg.442 or RefSeq.742726.3.ADLE01000006.CDS.10103.10816.fwd

3. dCTP:cytidine 5'-phosphotransferase, EC 2.7.1.48
   dCTP + Cytidine <-> CMP + H+ + dCDP  (cytosol_0)
   Genes: fig|742726.3.peg.2159

4. dCTP:uridine 5'-phosphotransferase, EC 2.7.1.48
   Uridine + dCTP <-> H+ + UMP + dCDP  (cytosol_0)
   Genes: fig|742726.3.peg.2159

5. dATP:uridine 5'-phosphotransferase, EC 2.7.1.48
   dATP + Uridine <-> H+ + UMP + dADP  (cytosol_0)
   Genes: fig|742726.3.peg.2159

6. dTTP:uridine 5'-phosphotransferase, EC 2.7.1.48
   Uridine + TTP <-> H+ + UMP + dTDP  (cytosol_0)
   Genes: fig|742726.3.peg.2159

7. Uridine 5'-monophosphate phosphohydrolase, EC 3.1.3.5
   H2O + UMP -> Phosphate + Uridine  (cytosol_0)
   Genes: fig|742726.3.peg.2310 or fig|742726.3.peg.2311

8. UTP:uridine 5'-phosphotransferase, EC 2.7.1.48
   UTP + Uridine <-> UDP + H+ + UMP  (cytosol_0)
   Genes: fig|742726.3.peg.2159

9. dGTP:uridine 5'-phosphotransferase, EC 2.7.1.48
   dGTP + Uridine <-> H+ + UMP + dGDP  (cytosol_0)
   Genes: fig|742726.3.peg.2159

10. GTP:uridine 5'-phosphotransferase, EC 2.7.1.48
   GTP + Uridine <-> GDP + H+ + UMP  (cytosol_0)
   Genes: fig|742726.3.peg.2159 or (RefSeq.742726.3.ADLE01000015.CDS.13114.13725.fwd or fig|742726.3.peg.2798)

11. ATP UMP phosphotransferase, EC 2.7.4.14, 2.7.4.22, 2.7.4.4
   ATP + H+ + UMP <-> ADP + UDP  (cytosol_0)
   Genes: RefSeq.742726.3.ADLE01000015.CDS.214973.215683.fwd or (fig|742726.3.peg.997 or RefSeq.742726.3.ADLE01000007.CDS.195227.195799.rev) or (RefSeq.742726.3.ADLE01000011.CDS.176065.176637.fwd or fig|742726.3.peg.1795)

12. ATP:uridine 5'-phosphotransferase, EC 2.7.1.48
   ATP + Uridine <-> ADP + H+ + UMP  (cytosol_0)
   Genes: fig|742726.3.peg.2159 or (RefSeq.742726.3.ADLE01000015.CDS.13114.13725.fwd or fig|742726.3.peg.2798)

13. dUTP:uridine 5'-phosphotransferase, EC 2.7.1.48
   Uridine + dUTP <-> H+ + UMP + dUDP  (cytosol_0)
   Genes: fig|742726.3.peg.2159

14. ITP:uridine 5'-phosphotransferase, EC 2.7.1.48
   ITP + Uridine <-> H+ + IDP + UMP  (cytosol_0)
   Genes: fig|742726.3.peg.2159 or (RefSeq.742726.3.ADLE01000015.CDS.13114.13725.fwd or fig|742726.3.peg.2798)

15. ITP:cytidine 5'-phosphotransferase, EC 2.7.1.48
   ITP + Cytidine <-> CMP + H+ + IDP  (cytosol_0)
   Genes: fig|742726.3.peg.814 or fig|742726.3.peg.442 or RefSeq.742726.3.ADLE01000006.CDS.10103.10816.fwd

16. dUTP:cytidine 5'-phosphotransferase, EC 2.7.1.48
   dUTP + Cytidine <-> CMP + H+ + dUDP  (cytosol_0)
   Genes: fig|742726.3.peg.2159

17. ATP dUMP phosphotransferase, EC 2.7.4.4, 2.7.4.9
   ATP + H+ + dUMP <-> ADP + dUDP  (cytosol_0)
   Genes: RefSeq.742726.3.ADLE01000015.CDS.214973.215683.fwd or (RefSeq.742726.3.ADLE01000011.CDS.176065.176637.fwd or fig|742726.3.peg.1795)

18. dGTP:cytidine 5'-phosphotransferase, EC 2.7.1.48
   dGTP + Cytidine <-> CMP + H+ + dGDP  (cytosol_0)
   Genes: fig|742726.3.peg.2159

19. dTTP:cytidine 5'-phosphotransferase, EC 2.7.1.48
   TTP + Cytidine <-> CMP + H+ + dTDP  (cytosol_0)
   Genes: fig|742726.3.peg.2159

20. dATP:cytidine 5'-phosphotransferase, EC 2.7.1.48
   dATP + Cytidine <-> CMP + H+ + dADP  (cytosol_0)
   Genes: fig|742726.3.peg.2159

21. 2'-Deoxycytidine 5'-monophosphate phosphohydrolase, EC 3.1.3.-, 3.1.3.5
   H2O + dCMP -> Phosphate + Deoxycytidine  (cytosol_0)
   Genes: fig|742726.3.peg.2310 or fig|742726.3.peg.2311

22. Deoxycytidine aminohydrolase, EC 3.5.4.14, 3.5.4.5
   H2O + H+ + Deoxycytidine -> NH3 + Deoxyuridine  (cytosol_0)
   Genes: (RefSeq.742726.3.ADLE01000006.CDS.69565.70047.fwd or fig|742726.3.peg.869) or fig|742726.3.peg.1351

23. ATP:deoxyuridine 5'-phosphotransferase, EC 2.7.1.21
   ATP + Deoxyuridine <-> ADP + H+ + dUMP  (cytosol_0)
   Genes: RefSeq.742726.3.ADLE01000015.CDS.60397.60999.rev or fig|742726.3.peg.2208

24. dCTP aminohydrolase (dUMP-forming), EC 3.5.4.30
   2 H2O + dCTP <-> PPi + NH3 + H+ + dUMP  (cytosol_0)
   Genes: RefSeq.742726.3.ADLE01000006.CDS.69565.70047.fwd or fig|742726.3.peg.869

25. 2 Deoxyuridine 5 monophosphate phosphohydrolase, EC 3.1.3.5
   H2O + dUMP -> Phosphate + Deoxyuridine  (cytosol_0)
   Genes: (fig|742726.3.peg.2310 or fig|742726.3.peg.2311) or fig|742726.3.peg.2359

26. deoxyuridine:orthophosphate 2-deoxy-D-ribosyltransferase, EC 2.4.2.1, 2.4.2.23, 2.4.2.3
   Phosphate + Deoxyuridine <-> Uracil + deoxyribose-1-phosphate  (cytosol_0)
   Genes: fig|742726.3.peg.659 or fig|742726.3.peg.305

27. uracil hydro lyase adding D ribose 5 phosphatepseudouridine 5 phosphate forming, EC 3.2.-.-, 4.2.1.70
   Uracil + ribose-5-phosphate -> H2O + Pseudouridine 5'-phosphate  (cytosol_0)
   Genes: (fig|742726.3.peg.2448 and (fig|742726.3.peg.2695 or RefSeq.742726.3.ADLE01000018.CDS.41457.42176.rev)) or unknown genes and fig|742726.3.peg.1898 and unknown gene and fig|742726.3.peg.2455)

28. UMP diphosphate phospho alpha D ribosyltransferase, EC 2.4.2.9
   Uracil + PRPP -> PPi + H+ + UMP  (cytosol_0)
   Genes: (RefSeq.742726.3.ADLE01000018.CDS.13973.14623.fwd or fig|742726.3.peg.2669) and unknown gene

29. 5,10-Methylenetetrahydrofolate:dUMP C-methyltransferase, EC 2.1.1.45
   5-10-Methylenetetrahydrofolate + dUMP -> dTMP + Dihydrofolate  (cytosol_0)
   Genes: fig|742726.3.peg.2543 or RefSeq.742726.3.ADLE01000016.CDS.74248.75042.fwd

30. Thymidylate 5'-phosphohydrolase, EC 3.1.3.35, 3.1.3.5
   H2O + dTMP -> Phosphate + Thymidine  (cytosol_0)
   Genes: fig|742726.3.peg.2310 or fig|742726.3.peg.2311

31. ATP:thymidine 5'-phosphotransferase, EC 2.7.1.21
   ATP + Thymidine <-> ADP + H+ + dTMP  (cytosol_0)
   Genes: RefSeq.742726.3.ADLE01000015.CDS.60397.60999.rev or fig|742726.3.peg.2208

32. ATP:dTMP phosphotransferase, EC 2.7.4.12, 2.7.4.13, 2.7.4.9
   H+ + dTMP + ATP -> ADP + dTDP  (cytosol_0)
   Genes: unknown gene

33. dCMP aminohydrolase, EC 3.5.4.12
   H2O + H+ + dCMP -> NH3 + dUMP  (cytosol_0)
   Genes: fig|742726.3.peg.1856 or RefSeq.742726.3.ADLE01000001.CDS.89744.90352.rev

34. Orotidine 5 phosphate diphosphate phospho alpha D ribosyl transferase, EC 2.4.2.10
   PRPP + Orotate -> PPi + H+ + Orotidylic acid  (cytosol_0)
   Genes: (RefSeq.742726.3.ADLE01000014.CDS.201271.201927.fwd or fig|742726.3.peg.2085) or (RefSeq.742726.3.ADLE01000011.CDS.274689.276092.fwd or fig|742726.3.peg.1685 or fig|742726.3.peg.1869)

35. orotidine 5 phosphate carboxy lyase UMP forming, EC 4.1.1.23
   H+ + Orotidylic acid -> CO2 + UMP  (cytosol_0)
   Genes: fig|742726.3.peg.1520 or RefSeq.742726.3.ADLE01000009.CDS.1808.2638.rev

36. (S)-Dihydroorotate amidohydrolase, EC 3.5.2.3
   H2O + S-Dihydroorotate <-> H+ + N-Carbamoyl-L-aspartate  (cytosol_0)
   Genes: fig|742726.3.peg.2407

37. 2',3'-Cyclic CMP 3'-nucleotidohydrolase, EC 3.1.4.16
   H2O + 2',3'-Cyclic CMP -> H+ + 3'-CMP  (cytosol_0)
   Genes: RefSeq.742726.3.ADLE01000015.CDS.363657.365198.rev

38. Cytidine-5'-monophosphate phosphohydrolase, EC 3.1.3.5, 3.1.3.91
   H2O + CMP -> Phosphate + Cytidine  (cytosol_0)
   Genes: fig|742726.3.peg.2310 or fig|742726.3.peg.2311

39. GTP:cytidine 5'-phosphotransferase, EC 2.7.1.-, 2.7.1.48
   GTP + Cytidine <-> GDP + CMP + H+  (cytosol_0)
   Genes: fig|742726.3.peg.2159 or (RefSeq.742726.3.ADLE01000015.CDS.13114.13725.fwd or fig|742726.3.peg.2798)

40. ATP:cytidine 5'-phosphotransferase, EC 2.7.1.-, 2.7.1.213, 2.7.1.48
   ATP + Cytidine <-> ADP + CMP + H+  (cytosol_0)
   Genes: fig|742726.3.peg.2159 or (RefSeq.742726.3.ADLE01000015.CDS.13114.13725.fwd or fig|742726.3.peg.2798)

41. UTP:cytidine 5'-phosphotransferase, EC 2.7.1.48
   UTP + Cytidine <-> UDP + CMP + H+  (cytosol_0)
   Genes: fig|742726.3.peg.2159 or (RefSeq.742726.3.ADLE01000015.CDS.13114.13725.fwd or fig|742726.3.peg.2798)

42. Cytidine aminohydrolase, EC 3.5.4.5
   H2O + H+ + Cytidine -> NH3 + Uridine  (cytosol_0)
   Genes: (RefSeq.742726.3.ADLE01000006.CDS.69565.70047.fwd or fig|742726.3.peg.869) or fig|742726.3.peg.1351

43. 2',3'-Cyclic UMP 3'-nucleotidohydrolase, EC 3.1.4.16
   H2O + 2',3'-Cyclic UMP -> H+ + 3'-UMP  (cytosol_0)
   Genes: RefSeq.742726.3.ADLE01000015.CDS.363657.365198.rev

44. UTP L glutamine amido ligase ADP forming, EC 6.3.4.2
   H2O + ATP + L-Glutamine + UTP -> ADP + Phosphate + L-Glutamate + CTP + 2 H+  (cytosol_0)
   Genes: (RefSeq.742726.3.ADLE01000008.CDS.27428.29029.fwd or fig|742726.3.peg.1061) or (fig|742726.3.peg.2362 or RefSeq.742726.3.ADLE01000015.CDS.225161.226363.fwd)

45. 2 Deoxyuridine 5 triphosphate oxydized thioredoxin 2 oxidoreductase, EC 1.17.4.2
   CTP + trdrd -> H2O + dCTP + trdox  (cytosol_0)
   Genes: fig|742726.3.peg.2691

46. NADPH oxidized thioredoxin oxidoreductase, EC 1.6.4.5, 1.8.1.9
   NADPH + H+ + trdox <-> NADP + trdrd  (cytosol_0)
   Genes: fig|742726.3.peg.1376

47. 2 Deoxyuridine 5 triphosphate oxydized thioredoxin 2 oxidoreductase, EC 1.17.4.2
   UTP + trdrd -> H2O + dUTP + trdox  (cytosol_0)
   Genes: fig|742726.3.peg.2691

48. dUTP nucleotidohydrolase, EC 3.6.1.19, 3.6.1.23
   H2O + dUTP -> PPi + 2 H+ + dUMP  (cytosol_0)
   Genes: fig|742726.3.peg.2611 or fig|742726.3.peg.2696

49. UTP:ammonia ligase(ADP-forming), EC 6.3.4.2
   ATP + NH3 + UTP <-> ADP + Phosphate + CTP + 2 H+  (cytosol_0)
   Genes: (RefSeq.742726.3.ADLE01000008.CDS.27428.29029.fwd or fig|742726.3.peg.1061) or (fig|742726.3.peg.2362 or RefSeq.742726.3.ADLE01000015.CDS.225161.226363.fwd)

50. hydrogen carbonate L glutamine amido ligase ADP forming carbamate phosphorylating, EC 6.3.5.5
   H2O + 2 ATP + L-Glutamine + H2CO3 -> 2 ADP + Phosphate + L-Glutamate + 2 H+ + Carbamoylphosphate  (cytosol_0)
   Genes: fig|742726.3.peg.1689 and fig|742726.3.peg.1690

51. Carbamoyl-phosphate:L-aspartate carbamoyltransferase, EC 2.1.3.2
   L-Aspartate + Carbamoylphosphate -> Phosphate + H+ + N-Carbamoyl-L-aspartate  (cytosol_0)
   Genes: (RefSeq.742726.3.ADLE01000015.CDS.122777.123691.fwd or fig|742726.3.peg.2274) or fig|742726.3.peg.2275

52. 5,6-Dihydrouracil amidohydrolase, EC 3.5.2.2
   H2O + Hydrouracil -> H+ + 3-Ureidopropanoate  (cytosol_0)
   Genes: fig|742726.3.peg.1136

53. 5,6-Dihydrothymine amidohydrolase, EC 3.5.2.2
   H2O + Dihydrothymine -> H+ + 3-Ureidoisobutyrate  (cytosol_0)
   Genes: fig|742726.3.peg.1136

Subsystem: Pyrimidine metabolism